One subsystem of M_xanthus_V4_efflux_P_B_subtilis (BondonMickael/M_xanthus-E_coli-Predation), a genome-scale metabolic model of an organism or community that the file does not name: 5 reactions and 9 genes.
The model file names no subsystems; reactions are grouped by the subsystem or pathway that their identifiers have in BiGG, VMH, KEGG or MetaCyc, so a group may be only a fragment of its pathway.

reaction | equation | compartment | EC | gene rule | PMID
glutarate-semialdehyde:NAD+ oxidoreductase | 5-Oxopentanoate + H2O + NAD => Glutarate + 2 H+ + NADH | cytosol | 1.2.1.20 | MXAN_2841 and MXAN_2844 and MXAN_2326 | -
L-Lysine 2,3-aminomutase | L-Lysine <=> L-beta-Lysine | cytosol | 5.4.3.2 | MXAN_4699 and MXAN_4698 | -
(3S)-3,6-Diaminohexanoate 5,6-aminomutase | L-beta-Lysine <=> (3S,5S)-3,5-Diaminocaproate | cytosol | 5.4.3.3 | MXAN_4388 and MXAN_4386 | -
Butanoyl-CoA:acetoacetate CoA-transferase | Acetoacetate + Butyryl-CoA <=> Acetoacetyl-CoA + Butyrate | cytosol | 2.8.3.9 | MXAN_3790 | -
N6-(L-1,3-Dicarboxypropyl)-L-lysine:NAD+ oxidoreductase | H2O + NAD + Saccharopine <=> 2-Aminoadipate 6-semialdehyde + L-Glutamate + H+ + NADH | cytosol | 1.5.1.9 | MXAN_0831 | -

Genes: MXAN_2841, MXAN_2844, MXAN_2326, MXAN_4699, MXAN_4698, MXAN_3790, MXAN_4388, MXAN_4386, MXAN_0831

Subsystem: Lysine degradation